TannulataAnkara (maureencarey/paradigm): Cell Envelope Biosynthesis
Organism: an organism or community that the file does not name
25 reactions and 5 genes.
The model file names no subsystems; reactions are grouped by the subsystem or pathway that their identifiers have in BiGG, VMH, KEGG or MetaCyc, so a group may be only a fragment of its pathway.

reaction | equation | compartment | EC | gene rule | PMID
3OAR120: 3-oxoacyl-[acyl-carrier-protein] reductase (n-C12:0) | 3-Oxododecanoyl-[acyl-carrier protein] + H+ + NADPH → (R)-3-Hydroxydodecanoyl-[acyl-carrier protein] + NADP+ | cytosol | 2.3.1.-, 2.3.1.86, 2.3.1.85, 1.1.1.100 | TA10925-t26_1-p1 | -
3OAR141: 3-oxoacyl-[acyl-carrier-protein] reductase (n-C14:1) | 3-oxo-cis-myristol-7-eoyl-[acyl-carrier protein] + H+ + NADPH → (R)-3-hydroxy-cis-myristol-7-eoyl-[acyl-carrier protein] + NADP+ | cytosol | 1.1.1.100 | TA10925-t26_1-p1 | -
3OAR161: 3-oxoacyl-[acyl-carrier-protein] reductase (n-C16:1) | 3-oxo-cis-palm-9-eoyl-[acyl-carrier protein] + H+ + NADPH → (R)-3-hydroxy-cis-palm-9-eoyl-[acyl-carrier protein] + NADP+ | cytosol | 1.1.1.100 | TA10925-t26_1-p1 | -
AACPS5: Acyl-[acyl-carrier-protein] synthetase  (n-C18:1) | Acyl carrier protein + ATP + Octadecenoate (n-C18:1) → AMP + Cis-octadec-11-enoyl-[acyl-carrier protein] (n-C18:1) + Diphosphate | cytosol | - | TA18970-t26_1-p1 | -
AACPS6: Acyl-[acyl-carrier-protein] synthetase  (n-C18:0) | Acyl carrier protein + ATP + Octadecanoate (n-C18:0) → AMP + Octadecanoyl-ACP (n-C18:0ACP) + Diphosphate | cytosol | 6.2.1.20 | TA18970-t26_1-p1 | -
AACPS9: Acyl-[acyl-carrier-protein] synthetase  (n-C8:0) | Acyl carrier protein + ATP + Octanoate (n-C8:0) → AMP + Octanoyl-ACP (n-C8:0ACP) + Diphosphate | cytosol | 6.2.1. | TA18970-t26_1-p1 | -
MAN1PT2: Mannose-1-phosphate guanylyltransferase (GDP) | GDP + H+ + D-Mannose 1-phosphate → GDP-D-mannose + Phosphate | cytosol | 2.7.7.22 | TA14300-t26_1-p1 | -
3OAR140: 3-oxoacyl-[acyl-carrier-protein] reductase (n-C14:0) | 3-Oxotetradecanoyl-[acyl-carrier protein] + H+ + NADPH → (R)-3-Hydroxytetradecanoyl-[acyl-carrier protein] + NADP+ | cytosol | 2.3.1.-, 2.3.1.86, 2.3.1.85, 1.1.1.100 | TA10925-t26_1-p1 | -
3OAR80: 3-oxoacyl-[acyl-carrier-protein] reductase (n-C8:0) | 3-Oxooctanoyl-[acyl-carrier protein] + H+ + NADPH → (R)-3-Hydroxyoctanoyl-[acyl-carrier protein] + NADP+ | cytosol | 2.3.1.-, 2.3.1.86, 2.3.1.85, 1.1.1.100 | TA10925-t26_1-p1 | -
AACPS1: Acyl-[acyl-carrier-protein] synthetase (n-C14:0) | Acyl carrier protein + ATP + Tetradecanoate (n-C14:0) → AMP + Myristoyl-ACP (n-C14:0ACP) + Diphosphate | cytosol | 6.2.1.20 | TA18970-t26_1-p1 | -
AACPS3: Acyl-[acyl-carrier-protein] synthetase  (n-C16:0) | Acyl carrier protein + ATP + Hexadecanoate (n-C16:0) → AMP + Palmitoyl-ACP (n-C16:0ACP) + Diphosphate | cytosol | 6.2.1.20 | TA18970-t26_1-p1 | -
AACPS4: Acyl-[acyl-carrier-protein] synthetase  (n-C16:1) | Acyl carrier protein + ATP + Hexadecenoate (n-C16:1) → AMP + Cis-hexadec-9-enoyl-[acyl-carrier protein] (n-C16:1) + Diphosphate | cytosol | - | TA18970-t26_1-p1 | -
AACPS7: Acyl-[acyl-carrier-protein] synthetase  (n-C12:0) | Acyl carrier protein + ATP + Dodecanoate (n-C12:0) → AMP + Dodecanoyl-ACP (n-C12:0ACP) + Diphosphate | cytosol | 6.2.1. | TA18970-t26_1-p1 | -
3OAR121: 3-oxoacyl-[acyl-carrier-protein] reductase (n-C12:1) | 3-oxo-cis-dodec-5-enoyl-[acyl-carrier protein] + H+ + NADPH → (R)-3-hydroxy-cis-dodec-5-enoyl-[acyl-carrier protein] + NADP+ | cytosol | 1.1.1.100 | TA10925-t26_1-p1 | -
3OAR160: 3-oxoacyl-[acyl-carrier-protein] reductase (n-C16:0) | 3-Oxohexadecanoyl-[acyl-carrier protein] + H+ + NADPH → R-3-hydroxypalmitoyl-[acyl-carrier protein] + NADP+ | cytosol | 2.3.1.-, 2.3.1.86, 2.3.1.85, 1.1.1.100 | TA10925-t26_1-p1 | -
3OAR180: 3-oxoacyl-[acyl-carrier-protein] reductase (n-C18:0) | 3-Oxooctadecanoyl-[acyl-carrier protein] + H+ + NADPH → (R)-3-Hydroxyoctadecanoyl-[acyl-carrier protein] + NADP+ | cytosol | 1.1.1.100 | TA10925-t26_1-p1 | -
G1PTT: Glucose-1-phosphate thymidylyltransferase | DTTP + D-Glucose 1-phosphate + H+ → DTDPglucose + Diphosphate | cytosol | 2.7.7.24 | TA14300-t26_1-p1 | -
PGAMT: Phosphoglucosamine mutase | D-Glucosamine 1-phosphate → D-Glucosamine 6-phosphate | cytosol | 5.4.2.10 | TA15865-t26_1-p1 | -
3OAR100: 3-oxoacyl-[acyl-carrier-protein] reductase (n-C10:0) | 3-Oxodecanoyl-[acyl-carrier protein] + H+ + NADPH → (R)-3-Hydroxydecanoyl-[acyl-carrier protein] + NADP+ | cytosol | 2.3.1.-, 2.3.1.86, 2.3.1.85, 1.1.1.100 | TA10925-t26_1-p1 | -
3OAR181: 3-oxoacyl-[acyl-carrier-protein] reductase (n-C18:1) | 3-oxo-cis-vacc-11-enoyl-[acyl-carrier protein] + H+ + NADPH → (R)-3-hydroxy-cis-vacc-11-enoyl-[acyl-carrier protein] + NADP+ | cytosol | 1.1.1.100 | TA10925-t26_1-p1 | -
3OAR40: 3-oxoacyl-[acyl-carrier-protein] reductase (n-C4:0) | Acetoacetyl-ACP + H+ + NADPH → (3R)-3-Hydroxyacyl-[acyl-carrier protein] + NADP+ | cytosol | 1.1.1.100 | TA10925-t26_1-p1 | -
3OAR60: 3-oxoacyl-[acyl-carrier-protein] reductase (n-C6:0) | 3-Oxohexanoyl-[acyl-carrier protein] + H+ + NADPH → (R)-3-Hydroxyhexanoyl-[acyl-carrier protein] + NADP+ | cytosol | 2.3.1.-, 2.3.1.86, 2.3.1.85, 1.1.1.100 | TA10925-t26_1-p1 | -
AACPS2: Acyl-[acyl-carrier-protein] synthetase  (n-C14:1) | Acyl carrier protein + ATP + Tetradecenoate (n-C14:1) → AMP + Diphosphate + Cis-tetradec-7-enoyl-[acyl-carrier protein] (n-C14:1) | cytosol | 6.2.1.20 | TA18970-t26_1-p1 | -
AACPS8: Acyl-[acyl-carrier-protein] synthetase  (n-C10:0) | Acyl carrier protein + ATP + Decanoate (n-C10:0) → AMP + Decanoyl-ACP (n-C10:0ACP) + Diphosphate | cytosol | 6.2.1.20 | TA18970-t26_1-p1 | -
GF6PTA: Glutamine-fructose-6-phosphate transaminase | D-Fructose 6-phosphate + L-Glutamine → D-Glucosamine 6-phosphate + L-Glutamate | cytosol | 2.6.1.16 | TA15930-t26_1-p1 | -

Genes: TA10925-t26_1-p1, TA18970-t26_1-p1, TA14300-t26_1-p1, TA15865-t26_1-p1, TA15930-t26_1-p1